Streptococcus thermophilus CNRZ1066 SEED model (ModelSEED/ProjectNotebooks): Reactions with no subsystem (part 1 of 3)
Organism: Streptococcus thermophilus CNRZ1066
447 reactions and 328 genes.

reaction | equation | compartment | EC | gene rule | PMID
FE3t4 | fe3 [extracellular] → fe3 [cytosol] | several | - | peg.458 and peg.459 | -
Biomass | 40 H2O + 40 ATP + 4.08263e-06 NAD + 3.64737e-06 NADP + 3.53757e-06 CoA + 1.53563e-05 PPi + 3.45173e-06 FAD + 1.09866e-05 Pyridoxal phosphate + 6.77369e-06 S-Adenosyl-L-methionine + 7.81128e-06 AMP + 4.914e-05 Mn2+ + 6.12858e-06 GDP + 4.158e-05 Zn2+ + 5.19751e-06 GTP + 8.83236e-06 GSH + 8.39349e-06 CMP + 2.81532e-05 Sulfate + 5.63063e-06 CTP + 4.29e-05 Cu2+ + 6.75676e-05 Ca2+ + 6.10091e-06 Tetrahydrofolate + 6.73991e-06 CDP + 7.72201e-05 Cl- + 3.003e-05 Putrescine + 7.46603e-06 GMP + 4.58085e-05 Co2+ + 5.73822e-06 10-Formyltetrahydrofolate + 6.93001e-05 K+ + 7.18804e-06 Riboflavin + 0.000112613 Mg + 1.82615e-05 Spermidine + 5.91401e-06 5-Methyltetrahydrofolate + 1.42401e-05 Bactoprenyl diphosphate + 4.82625e-05 Fe2+ + 4.82625e-05 fe3 + 9.86497e-07 tcam + 0.025 DNA + 0.05 mRNA + 0.5 Protein + 7.5706e-06 ACP + 1.60875e-05 Phosphatidylglycerol dioctadecanoyl + 6.6387e-06 Peptidoglycan polymer (n subunits) + 1.57353e-06 glycerol teichoic acid (n=45), linked, unsubstituted + 1.13852e-06 glycerol teichoic acid (n=45), linked, D-ala substituted + 8.40653e-07 glycerol teichoic acid (n=45), linked, glucose substituted + 1.66889e-05 Diisoheptadecanoylphosphatidylglycerol + 1.66889e-05 Dianteisoheptadecanoylphosphatidylglycerol + 2.84803e-06 Stearoyllipoteichoic acid (n=24), linked, unsubstituted + 2.8654e-06 Isoheptadecanoyllipoteichoic acid (n=24), linked, unsubstituted + 2.8654e-06 Anteisoheptadecanoyllipoteichoic acid (n=24), linked, unsubstituted + 1.54653e-06 Stearoyllipoteichoic acid (n=24), linked, glucose substituted + 1.55164e-06 Isoheptadecanoyllipoteichoic acid (n=24), linked, glucose substituted + 1.55164e-06 Anteisoheptadecanoyllipoteichoic acid (n=24), linked, glucose substituted + 1.38621e-06 Stearoyllipoteichoic acid (n=24), linked, N-acetyl-D-glucosamine + 1.39031e-06 Isoheptadecanoyllipoteichoic acid (n=24), linked, N-acetyl-D-glucosamine + 1.39031e-06 Anteisoheptadecanoyllipoteichoic acid (n=24), linked, N-acetyl-D-glucosamine + 2.08063e-06 Stearoyllipoteichoic acid (n=24), linked, D-alanine substituted + 2.08988e-06 Isoheptadecanoyllipoteichoic acid (n=24), linked, D-alanine substituted + 2.08988e-06 Anteisoheptadecanoyllipoteichoic acid (n=24), linked, D-alanine substituted + 8.54993e-06 Stearoylcardiolipin (B. subtilis) + 8.89047e-06 Isoheptadecanoylcardiolipin (B. subtilis) + 8.89047e-06 Anteisoheptadecanoylcardiolipin (B. subtilis) → 40 ADP + 40 Phosphate + 40 H+ + Biomass + 7.5706e-06 apo-ACP + 1.01914e-05 Peptidoglycan polymer (n-1 subunits) | cytosol | - | BOF | -
[Acyl-carrier-protein] 4'-pantetheine-phosphohydrolase | H2O + ACP ⇌ Phosphopantetheine + apo-ACP | cytosol | 3.1.4.14 | GAP FILLING | -
Peptidoglycan subunit synthesis | Undecaprenyl-diphospho-N-acetylmuramoyl--N-acetylglucosamine-L-ala-D-glu-meso-2-6-diaminopimeloyl-D-ala-D-ala + Peptidoglycan polymer (n-1 subunits) ⇌ Bactoprenyl diphosphate + Peptidoglycan polymer (n subunits) | cytosol | - | (peg.1265) or (peg.519) or (peg.85) | -
Teichoic acid (unsubstituted) export | Prenol-45n teichoic acid + Peptidoglycan polymer (n-1 subunits) ⇌ Undecaprenylphosphate + glycerol teichoic acid (n=45), linked, unsubstituted | cytosol | 3.6.3.40 | INITIAL GAP FILLING | -
UDPMurAc(oyl-L-Ala-D-gamma-Glu-L-Lys-D-Ala-D-Ala):undecaprenyl- | Undecaprenylphosphate + UDPMurAc(oyl-L-Ala-D-gamma-Glu-L-Lys-D-Ala-D-Ala) ⇌ UMP + MurAc(oyl-L-Ala-D-gamma-Glu-L-Lys-D-Ala-D-Ala)-diphospho- undecaprenol | cytosol | 2.7.8.13 | peg.305 | -
dCTP:uridine 5'-phosphotransferase | Uridine + dCTP ⇌ UMP + dCDP | cytosol | 2.7.1.48 | peg.1648 | -
dATP:uridine 5'-phosphotransferase | dATP + Uridine ⇌ UMP + dADP | cytosol | 2.7.1.48 | peg.1648 | -
dGTP:uridine 5'-phosphotransferase | dGTP + Uridine ⇌ UMP + dGDP | cytosol | 2.7.1.48 | peg.1648 | -
ATP:nucleoside-phosphate phosphotransferase | ATP + UMP ⇌ ADP + UDP | cytosol | 2.7.4.4 | peg.1867 | -
dTTP:uridine 5'-phosphotransferase | Uridine + TTP ⇌ UMP + dTDP | cytosol | 2.7.1.48 | peg.1648 | -
ATP:uridine 5'-phosphotransferase | ATP + Uridine ⇌ ADP + UMP | cytosol | 2.7.1.48 | peg.1648 | -
ITP:uridine 5'-phosphotransferase | ITP + Uridine ⇌ IDP + UMP | cytosol | 2.7.1.48 | peg.1648 | -
ITP:cytidine 5'-phosphotransferase | ITP + Cytidine ⇌ CMP + IDP | cytosol | 2.7.1.48 | peg.885 | -
UDP-N-acetylglucosamine:undecaprenylphosphate N-acetylglucosamine -1-phosphate transferase | UDP-N-acetylglucosamine + Undecaprenylphosphate ⇌ UMP + Undecaprenyl diphospho N-acetyl-glucosamine | cytosol | 2.7.8.33 | peg.1583 | -
GTP:uridine 5'-phosphotransferase | GTP + Uridine ⇌ GDP + UMP | cytosol | 2.7.1.48 | peg.1648 | -
UTP:uridine 5'-phosphotransferase | UTP + Uridine ⇌ UDP + UMP | cytosol | 2.7.1.48 | peg.1648 | -
UDPMurAc(oyl-L-Ala-D-gamma-Glu-L-Lys-D-Ala-D-Ala):undecaprenyl- | Undecaprenylphosphate + UDP-N-acetylmuramoyl-L-alanyl-D-glutamyl-6-carboxy-L-lysyl-D-alanyl- D-alanine ⇌ UMP + Undecaprenyl-diphospho-N-acetylmuramoyl-L-alanyl-D-glutamyl-meso-2-6-diaminopimeloyl-D-alanyl-D-alanine | cytosol | 2.7.8.13 | peg.305 | -
dUTP:uridine 5'-phosphotransferase | Uridine + dUTP ⇌ UMP + dUDP | cytosol | 2.7.1.48 | peg.1648 | -
TECA4S | H2O + 30 UDP-glucose + 30 UDP-N-acetyl-D-galactosamine ⇌ 30 UDP + 30 UMP + tcam | cytosol | - | INITIAL GAP FILLING | -
dUTP:cytidine 5'-phosphotransferase | dUTP + Cytidine ⇌ CMP + dUDP | cytosol | 2.7.1.48 | peg.1648 | -
ATP:dTMP phosphotransferase | ATP + dUMP ⇌ ADP + dUDP | cytosol | 2.7.4.4 | peg.1867 | -
UDP-N-acetylglucosamine-N-acetylmuramyl-(pentapeptide)pyrophosphoryl-undecaprenol N-acetylglucosamine transferase | UDP-N-acetylglucosamine + Undecaprenyl-diphospho-N-acetylmuramoyl-L-alanyl-D-glutamyl-meso-2-6-diaminopimeloyl-D-alanyl-D-alanine ⇌ UDP + Undecaprenyl-diphospho-N-acetylmuramoyl--N-acetylglucosamine-L-ala-D-glu-meso-2-6-diaminopimeloyl-D-ala-D-ala | cytosol | 2.4.1.227 | peg.749 | -
Undecaprenyl-diphospho-N-acetylmuramoyl-(N-acetylglucosamine)- | ATP + NH3 + Undecaprenyl-diphospho-N-acetylmuramoyl--N-acetylglucosamine-L-ala-D-glu-meso-2-6-diaminopimeloyl-D-ala-D-ala → ADP + Phosphate + H+ + Undecaprenyl-diphospho-N-acetylmuramoyl-(N-acetylglucosamine)-L-alanyl-D-glutaminyl-meso-2,6-diaminopimeloyl-D-alanyl-D-alanine | cytosol | 6.3.1.2 | peg.696 | -
UDP-N-acetyl-D-mannosamine:N-acetyl-beta-D- | UDP-N-acetyl-D-mannosamine + Undecaprenyl diphospho N-acetyl-glucosamine ⇌ UDP + N-Acetyl-beta-D-mannosaminyl-1,4-N-acetyl-D- glucosaminyldiphosphoundecaprenol | cytosol | 2.4.1.187 | INITIAL GAP FILLING | -
CDP-glycerol:poly(glycerophosphate) glycerophosphotransferase | 45 CDPglycerol + N-Acetyl-beta-D-mannosaminyl-1,4-N-acetyl-D- glucosaminyldiphosphoundecaprenol ⇌ 45 CMP + Prenol-45n teichoic acid | cytosol | 2.7.8.12 | INITIAL GAP FILLING | -
D-alanine-poly(phosphoribitol) ligase | 45 ATP + 45 D-Alanine + Prenol-45n teichoic acid → 45 PPi + 45 AMP + Prenol-45n teichoic acid-alanine substituted | cytosol | 6.1.1.13 | peg.982 and peg.983 and peg.984 and peg.985 | -
Teichoic acid (D-alanine substituted) export | Prenol-45n teichoic acid-alanine substituted + Peptidoglycan polymer (n-1 subunits) ⇌ Undecaprenylphosphate + glycerol teichoic acid (n=45), linked, D-ala substituted | cytosol | 3.6.3.40 | INITIAL GAP FILLING | -
Teichoic acid (glucose substituted) export | Prenol-45n teichoic acid-glucose substituted + Peptidoglycan polymer (n-1 subunits) ⇌ Undecaprenylphosphate + glycerol teichoic acid (n=45), linked, glucose substituted | cytosol | 3.6.3.40 | INITIAL GAP FILLING | -
Poly(glycerol-phosphate) alpha-glucosyltransferase | 45 UDP-glucose + Prenol-45n teichoic acid ⇌ 45 UDP + Prenol-45n teichoic acid-glucose substituted | cytosol | 2.4.1.52 | INITIAL GAP FILLING | -
NAD kinase (dTTP) | NAD + TTP ⇌ NADP + dTDP | cytosol | 2.7.1.23 | peg.776 | -
dTTP:cytidine 5'-phosphotransferase | TTP + Cytidine ⇌ CMP + dTDP | cytosol | 2.7.1.48 | peg.1648 | -
ATP:nucleoside-diphosphate phosphatransferase | ATP + dGDP ⇌ ADP + dGTP | cytosol | 2.7.4.6 | peg.1901 | -
DNA synthesis | 0.884 dATP + 0.6692 dGTP + 0.6684 dCTP + 0.8807 TTP ⇌ 3.1023 PPi + DNA | cytosol | - | (peg.1035 and peg.1053 and peg.1074 and peg.1117 and peg.1229 and peg.1253 and peg.1364 and peg.1798 and peg.1883 and peg.1884 and peg.1897 and peg.19 and peg.201 and peg.208 and peg.209 and peg.234 and peg.360 and peg.586 and peg.726 and peg.727 and peg.850 and peg.908) or (peg.1035 and peg.1053 and peg.1074 and peg.1117 and peg.1253 and peg.1364 and peg.1540 and peg.1798 and peg.1883 and peg.1884 and peg.1897 and peg.19 and peg.201 and peg.208 and peg.209 and peg.234 and peg.360 and peg.586 and peg.726 and peg.727 and peg.850 and peg.908) or (peg.1035 and peg.1053 and peg.1074 and peg.1117 and peg.1253 and peg.1364 and peg.1798 and peg.1883 and peg.1884 and peg.1897 and peg.19 and peg.201 and peg.208 and peg.209 and peg.234 and peg.360 and peg.586 and peg.726 and peg.727 and peg.850 and peg.908 and peg.957) or (peg.1035 and peg.1074 and peg.1117 and peg.1229 and peg.1253 and peg.1364 and peg.1798 and peg.1883 and peg.1884 and peg.1897 and peg.19 and peg.201 and peg.208 and peg.209 and peg.234 and peg.360 and peg.586 and peg.594 and peg.726 and peg.727 and peg.850 and peg.908) or (peg.1035 and peg.1074 and peg.1117 and peg.1253 and peg.1364 and peg.1540 and peg.1798 and peg.1883 and peg.1884 and peg.1897 and peg.19 and peg.201 and peg.208 and peg.209 and peg.234 and peg.360 and peg.586 and peg.594 and peg.726 and peg.727 and peg.850 and peg.908) or (peg.1035 and peg.1074 and peg.1117 and peg.1253 and peg.1364 and peg.1798 and peg.1883 and peg.1884 and peg.1897 and peg.19 and peg.201 and peg.208 and peg.209 and peg.234 and peg.360 and peg.586 and peg.594 and peg.726 and peg.727 and peg.850 and peg.908 and peg.957) | -
dGTP:cytidine 5'-phosphotransferase | dGTP + Cytidine ⇌ CMP + dGDP | cytosol | 2.7.1.48 | peg.1648 | -
guanylate kinase (GMP:dATP) | dATP + GMP ⇌ GDP + dADP | cytosol | 2.7.4.8 | peg.588 | -
dATP:cytidine 5'-phosphotransferase | dATP + Cytidine ⇌ CMP + dADP | cytosol | 2.7.1.48 | peg.1648 | -
ATP:nucleoside-diphosphate phosphatransferase | ATP + dADP ⇌ ADP + dATP | cytosol | 2.7.4.6 | peg.1901 | -
dCTP:cytidine 5'-phosphotransferase | dCTP + Cytidine ⇌ CMP + dCDP | cytosol | 2.7.1.48 | peg.1648 | -
UDP-N-acetylglucosamine-N-acetylmuramyl-(pentapeptide)pyrophosphoryl-undecaprenol N-acetylglucosamine transferase | UDP-N-acetylglucosamine + MurAc(oyl-L-Ala-D-gamma-Glu-L-Lys-D-Ala-D-Ala)-diphospho- undecaprenol ⇌ UDP + Undecaprenyl-diphospho-N-acetylmuramoyl-(N-acetylglucosamine)-L-alanyl-gamma-D-glutamyl-L-lysyl-D-alanyl-D-alanine | cytosol | 2.4.1.227 | peg.749 | -
Undecaprenyl-diphospho-N-acetylmuramoyl-(N-acetylglucosamine)- | ATP + NH3 + Undecaprenyl-diphospho-N-acetylmuramoyl-(N-acetylglucosamine)-L-alanyl-gamma-D-glutamyl-L-lysyl-D-alanyl-D-alanine → ADP + Phosphate + H+ + Undecaprenyl-diphospho-N-acetylmuramoyl-(N-acetylglucosamine)-L-alanyl-D-isoglutaminyl-L-lysyl-D-alanyl-D-alanine | cytosol | 6.3.1.2 | peg.696 | -
acyl-CoA dehydrogenase (tetradecanoyl-CoA) | NADH + H+ + (2E)-Tetradecenoyl-CoA → NAD + Myristoyl-CoA | cytosol | 1.3.99.3 | peg.354 | -
tetradecanoyl-ACP:[acyl-carrier-protein] transferase | CoA + Myristoyl-ACP ⇌ Myristoyl-CoA + ACP | cytosol | 2.3.1.1 | peg.1452 | -
myristoyl-glycerol-3-phosphate O-acyltransferase | Glycerol-3-phosphate + Myristoyl-CoA → CoA + 1-tetradecanoyl-sn-glycerol 3-phosphate | cytosol | 2.3.1.15 | peg.1882 and peg.815 | -
1-tetradecanoyl-sn-glycerol 3-phosphate O-acyltransferase (n-C14:0) | Myristoyl-ACP + 1-tetradecanoyl-sn-glycerol 3-phosphate → ACP + 1,2-ditetradecanoyl-sn-glycerol 3-phosphate | cytosol | 2.3.1.51 | peg.1385 | -
2-methylpropionyl-CoA:[acyl-carrier-protein] transferase | Isobutyryl-CoA + ACP ⇌ CoA + isobutyryl-ACP | cytosol | 2.3.1.0 | peg.1452 | -
2-methylpropionyl-ACP:malonyl-[acyl-carrier-protein] C-acyltransferase (decarboxylating) | H+ + Malonyl-acyl-carrierprotein- + isobutyryl-ACP → CO2 + ACP + 4-methyl-3-oxo-pentanoyl-ACP | cytosol | 2.3.1.0 | peg.1449 and peg.1454 | -
2-methylbutanoyl-CoA:[acyl-carrier-protein] transferase | 2-Methylbutyryl-CoA + ACP ⇌ CoA + 2-methylbutyryl-ACP | cytosol | 2.3.1.0 | peg.1452 | -
4-methyl-3-oxo-hexanoyl-ACP:malonyl-[acyl-carrier-protein] C-acyltransferase (decarboxylating) | H+ + Malonyl-acyl-carrierprotein- + 2-methylbutyryl-ACP → CO2 + ACP + 4-methyl-3-oxo-hexanoyl-ACP | cytosol | 2.3.1.0 | peg.1449 and peg.1454 | -
3-methylbutanoyl-CoA:[acyl-carrier-protein] transferase | Isovaleryl-CoA + ACP ⇌ CoA + isovaleryl-ACP | cytosol | 2.3.1.0 | peg.1452 | -
3-methylbutanoyl-ACP:malonyl-[acyl-carrier-protein] C-acyltransferase (decarboxylating) | H+ + Malonyl-acyl-carrierprotein- + isovaleryl-ACP → CO2 + ACP + 5-methyl-3-oxo-hexanoyl-ACP | cytosol | 2.3.1.0 | peg.1449 and peg.1454 | -
14-methyl-pentadecanoyl-ACP:[acyl-carrier-protein] transferase | CoA + 14-methyl-pentadecanoyl-ACP ⇌ fa6coa + ACP | cytosol | 2.3.1.0 | peg.1452 | -
isohexadecanoyl-1-acylglycerol-3-phosphate O-acyltransferase | fa6coa + 1-isohexadecanoyl-sn-glycerol 3-phosphate → CoA + 1,2-diisohexadecanoyl-sn-glycerol 3-phosphate | cytosol | 2.3.1.51 | peg.1385 | -
isohexadecanoyl-phosphatidate cytidylyltransferase | CTP + 1,2-diisohexadecanoyl-sn-glycerol 3-phosphate ⇌ PPi + CDP-1,2-diisohexadecanoylglycerol | cytosol | 2.7.7.41 | peg.1855 | -
isohexadecanoyl-CDPdiacylglycerol:sn-glycerol-3-phosphate 3-phosphatidyltransferase | Glycerol-3-phosphate + CDP-1,2-diisohexadecanoylglycerol ⇌ CMP + Diisohexadecanoylphosphatidylglycerophosphate | cytosol | 2.7.8.5 | peg.325 | -
isohexadecanoyl-Diacylglycerol kinase | ATP + 1,2-Diisohexadecanoyl-sn-glycerol ⇌ ADP + 1,2-diisohexadecanoyl-sn-glycerol 3-phosphate | cytosol | 2.7.1.107 | peg.130 | -
isohexadecanoyl-glycerol-3-phosphate O-acyltransferase | Glycerol-3-phosphate + fa6coa → CoA + 1-isohexadecanoyl-sn-glycerol 3-phosphate | cytosol | 2.3.1.15 | peg.1882 and peg.815 | -
12-methyl-tridecanoyl-ACP:[acyl-carrier-protein] transferase | CoA + 12-methyl-tridecanoyl-ACP ⇌ fa1coa + ACP | cytosol | 2.3.1.0 | peg.1452 | -
isotetradecanoyl-glycerol-3-phosphate O-acyltransferase | Glycerol-3-phosphate + fa1coa → CoA + 1-isotetradecanoyl-sn-glycerol 3-phosphate | cytosol | 2.3.1.15 | peg.1882 and peg.815 | -
isotetradecanoyl-1-acylglycerol-3-phosphate O-acyltransferase | fa1coa + 1-isotetradecanoyl-sn-glycerol 3-phosphate → CoA + 1,2-diisotetradecanoyl-sn-glycerol 3-phosphate | cytosol | 2.3.1.51 | peg.1385 | -
isotetradecanoyl-Diacylglycerol kinase | ATP + 1,2-Diisotetradecanoyl-sn-glycerol ⇌ ADP + 1,2-diisotetradecanoyl-sn-glycerol 3-phosphate | cytosol | 2.7.1.107 | peg.130 | -
isotetradecanoyl-phosphatidate cytidylyltransferase | CTP + 1,2-diisotetradecanoyl-sn-glycerol 3-phosphate ⇌ PPi + CDP-1,2-diisotetradecanoylglycerol | cytosol | 2.7.7.41 | peg.1855 | -
isotetradecanoyl-CDPdiacylglycerol:sn-glycerol-3-phosphate 3-phosphatidyltransferase | Glycerol-3-phosphate + CDP-1,2-diisotetradecanoylglycerol ⇌ CMP + Diisotetradecanoylphosphatidylglycerophosphate | cytosol | 2.7.8.5 | peg.325 | -
hexadecanoyl-ACP:[acyl-carrier-protein] transferase | CoA + hexadecanoyl-acp ⇌ Palmitoyl-CoA + ACP | cytosol | 2.3.1.2 | peg.1452 | -
palmitoyl-glycerol-3-phosphate O-acyltransferase | Glycerol-3-phosphate + Palmitoyl-CoA → CoA + 1-hexadecanoyl-sn-glycerol 3-phosphate | cytosol | 2.3.1.15 | peg.1882 and peg.815 | -
palmitoyl-1-acylglycerol-3-phosphate O-acyltransferase | Palmitoyl-CoA + 1-hexadecanoyl-sn-glycerol 3-phosphate → CoA + 1,2-dihexadecanoyl-sn-glycerol 3-phosphate | cytosol | 2.3.1.51 | peg.1385 | -
diacylglycerol kinase (n-C16:0) | ATP + 1,2-Diacyl-sn-glycerol dihexadecanoyl ⇌ ADP + 1,2-dihexadecanoyl-sn-glycerol 3-phosphate | cytosol | 2.7.1.107 | peg.130 | -
CDP-diacylglycerol synthetase (n-C16:0) | CTP + 1,2-dihexadecanoyl-sn-glycerol 3-phosphate ⇌ PPi + CDP-1,2-dihexadecanoylglycerol | cytosol | 2.7.7.41 | peg.1855 | -
Phosphatidylglycerol synthase (n-C16:0) | Glycerol-3-phosphate + CDP-1,2-dihexadecanoylglycerol ⇌ CMP + Phosphatidylglycerophosphate dihexadecanoyl | cytosol | 2.7.8.5 | peg.325 | -
1-hexadecanoyl-sn-glycerol 3-phosphate O-acyltransferase (n-C16:0) | Palmitoyl-ACP + 1-hexadecanoyl-sn-glycerol 3-phosphate → ACP + 1,2-dihexadecanoyl-sn-glycerol 3-phosphate | cytosol | 2.3.1.51 | peg.1385 | -
13-methyl-tetra-decanoyl-ACP:[acyl-carrier-protein] transferase | CoA + 13-methyl-tetra-decanoyl-ACP ⇌ fa3coa + ACP | cytosol | 2.3.1.0 | peg.1452 | -
isopentadecanoyl-1-acylglycerol-3-phosphate O-acyltransferase | fa3coa + 1-isopentadecanoyl-sn-glycerol 3-phosphate → CoA + 1,2-diisopentadecanoyl-sn-glycerol 3-phosphate | cytosol | 2.3.1.51 | peg.1385 | -
isopentadecanoyl-Diacylglycerol kinase | ATP + 1,2-Diisopentadecanoyl-sn-glycerol ⇌ ADP + 1,2-diisopentadecanoyl-sn-glycerol 3-phosphate | cytosol | 2.7.1.107 | peg.130 | -
isopentadecanoyl-phosphatidate cytidylyltransferase | CTP + 1,2-diisopentadecanoyl-sn-glycerol 3-phosphate ⇌ PPi + CDP-1,2-diisopentadecanoylglycerol | cytosol | 2.7.7.41 | peg.1855 | -
isopentadecanoyl-CDPdiacylglycerol:sn-glycerol-3-phosphate 3-phosphatidyltransferase | Glycerol-3-phosphate + CDP-1,2-diisopentadecanoylglycerol ⇌ CMP + Diisopentadecanoylphosphatidylglycerophosphate | cytosol | 2.7.8.5 | peg.325 | -
isopentadecanoyl-glycerol-3-phosphate O-acyltransferase | Glycerol-3-phosphate + fa3coa → CoA + 1-isopentadecanoyl-sn-glycerol 3-phosphate | cytosol | 2.3.1.15 | peg.1882 and peg.815 | -
14-methyl-hexa-decanoyl-ACP:[acyl-carrier-protein] transferase | CoA + 14-methyl-hexa-decanoyl-ACP ⇌ fa12coa + ACP | cytosol | 2.3.1.0 | peg.1452 | -
anteisoheptadecanoyl-1-acylglycerol-3-phosphate O-acyltransferase | fa12coa + 1-anteisoheptadecanoyl-sn-glycerol 3-phosphate → CoA + 1,2-dianteisoheptadecanoyl-sn-glycerol 3-phosphate | cytosol | 2.3.1.51 | peg.1385 | -
anteisoheptadecanoyl-Diacylglycerol kinase | ATP + 1,2-Dianteisoheptadecanoyl-sn-glycerol ⇌ ADP + 1,2-dianteisoheptadecanoyl-sn-glycerol 3-phosphate | cytosol | 2.7.1.107 | peg.130 | -
anteisoheptadecanoyl-phosphatidate cytidylyltransferase | CTP + 1,2-dianteisoheptadecanoyl-sn-glycerol 3-phosphate ⇌ PPi + CDP-1,2-dianteisoheptadecanoylglycerol | cytosol | 2.7.7.41 | peg.1855 | -
anteisoheptadecanoyl-CDPdiacylglycerol:sn-glycerol-3-phosphate 3-phosphatidyltransferase | Glycerol-3-phosphate + CDP-1,2-dianteisoheptadecanoylglycerol ⇌ CMP + Dianteisoheptadecanoylphosphatidylglycerophosphate | cytosol | 2.7.8.5 | peg.325 | -
anteisoheptadecanoyl-Phosphatidylglycerophosphate phosphohydrolase | H2O + Dianteisoheptadecanoylphosphatidylglycerophosphate → Phosphate + H+ + Dianteisoheptadecanoylphosphatidylglycerol | cytosol | 3.1.3.27 | INITIAL GAP FILLING | -
anteisoheptadecanoyl-cardiolipin synthase | 2 Dianteisoheptadecanoylphosphatidylglycerol ⇌ Glycerol + Anteisoheptadecanoylcardiolipin (B. subtilis) | cytosol | - | peg.28 | -
isohexadecanoyl-cardiolipin synthase | 2 Diisohexadecanoylphosphatidylglycerol ⇌ Glycerol + Isohexadecanoylcardiolipin (B. subtilis) | cytosol | - | peg.28 | -
anteisopentadecanoyl-cardiolipin synthase | 2 Dianteisopentadecanoylphosphatidylglycerol ⇌ Glycerol + Anteisopentadecanoylcardiolipin (B. subtilis) | cytosol | - | peg.28 | -
isopentadecanoyl-cardiolipin synthase | 2 Diisopentadecanoylphosphatidylglycerol ⇌ Glycerol + Isopentadecanoylcardiolipin (B. subtilis) | cytosol | - | peg.28 | -
stearoyl-cardiolipin synthase | 2 Phosphatidylglycerol dioctadecanoyl ⇌ Glycerol + Stearoylcardiolipin (B. subtilis) | cytosol | - | peg.28 | -
isotetradecanoyl-cardiolipin synthase | 2 Diisotetradecanoylphosphatidylglycerol ⇌ Glycerol + Isotetradecanoylcardiolipin (B. subtilis) | cytosol | - | peg.28 | -
myristoyl-cardiolipin synthase | 2 Phosphatidylglycerol ditetradecanoyl ⇌ Glycerol + Myristoylcardiolipin (B. subtilis) | cytosol | - | peg.28 | -
palmitoyl-cardiolipin synthase | 2 Phosphatidylglycerol dihexadecanoyl ⇌ Glycerol + Palmitoylcardiolipin (B. subtilis) | cytosol | - | peg.28 | -
isoheptadecanoyl-cardiolipin synthase | 2 Diisoheptadecanoylphosphatidylglycerol ⇌ Glycerol + Isoheptadecanoylcardiolipin (B. subtilis) | cytosol | - | peg.28 | -
anteisoheptadecanoyl-glycerol-3-phosphate O-acyltransferase | Glycerol-3-phosphate + fa12coa → CoA + 1-anteisoheptadecanoyl-sn-glycerol 3-phosphate | cytosol | 2.3.1.15 | peg.1882 and peg.815 | -
12-methyl-tetra-decanoyl-ACP:[acyl-carrier-protein] transferase | CoA + 12-methyl-tetra-decanoyl-ACP ⇌ fa4coa + ACP | cytosol | 2.3.1.0 | peg.1452 | -
anteisopentadecanoyl-glycerol-3-phosphate O-acyltransferase | Glycerol-3-phosphate + fa4coa → CoA + 1-anteisopentadecanoyl-sn-glycerol 3-phosphate | cytosol | 2.3.1.15 | peg.1882 and peg.815 | -
anteisopentadecanoyl-1-acylglycerol-3-phosphate O-acyltransferase | fa4coa + 1-anteisopentadecanoyl-sn-glycerol 3-phosphate → CoA + 1,2-dianteisopentadecanoyl-sn-glycerol 3-phosphate | cytosol | 2.3.1.51 | peg.1385 | -
anteisopentadecanoyl-Diacylglycerol kinase | ATP + 1,2-Dianteisopentadecanoyl-sn-glycerol ⇌ ADP + 1,2-dianteisopentadecanoyl-sn-glycerol 3-phosphate | cytosol | 2.7.1.107 | peg.130 | -
anteisopentadecanoyl-phosphatidate cytidylyltransferase | CTP + 1,2-dianteisopentadecanoyl-sn-glycerol 3-phosphate ⇌ PPi + CDP-1,2-dianteisopentadecanoylglycerol | cytosol | 2.7.7.41 | peg.1855 | -
anteisopentadecanoyl-CDPdiacylglycerol:sn-glycerol-3-phosphate 3-phosphatidyltransferase | Glycerol-3-phosphate + CDP-1,2-dianteisopentadecanoylglycerol ⇌ CMP + Dianteisopentadecanoylphosphatidylglycerophosphate | cytosol | 2.7.8.5 | peg.325 | -
15-methyl-hexa-decanoyl-ACP:[acyl-carrier-protein] transferase | CoA + 15-methyl-hexa-decanoyl-ACP ⇌ fa11coa + ACP | cytosol | 2.3.1.0 | peg.1452 | -
isoheptadecanoyl-1-acylglycerol-3-phosphate O-acyltransferase | fa11coa + 1-isoheptadecanoyl-sn-glycerol 3-phosphate → CoA + 1,2-diisoheptadecanoyl-sn-glycerol 3-phosphate | cytosol | 2.3.1.51 | peg.1385 | -
isoheptadecanoyl-phosphatidate cytidylyltransferase | CTP + 1,2-diisoheptadecanoyl-sn-glycerol 3-phosphate ⇌ PPi + CDP-1,2-diisoheptadecanoylglycerol | cytosol | 2.7.7.41 | peg.1855 | -
isoheptadecanoyl-CDPdiacylglycerol:sn-glycerol-3-phosphate 3-phosphatidyltransferase | Glycerol-3-phosphate + CDP-1,2-diisoheptadecanoylglycerol ⇌ CMP + Diisoheptadecanoylphosphatidylglycerophosphate | cytosol | 2.7.8.5 | peg.325 | -
isoheptadecanoyl-Phosphatidylglycerophosphate phosphohydrolase | H2O + Diisoheptadecanoylphosphatidylglycerophosphate → Phosphate + H+ + Diisoheptadecanoylphosphatidylglycerol | cytosol | 3.1.3.27 | INITIAL GAP FILLING | -
isoheptadecanoyl-Diacylglycerol kinase | ATP + 1,2-Diisoheptadecanoyl-sn-glycerol ⇌ ADP + 1,2-diisoheptadecanoyl-sn-glycerol 3-phosphate | cytosol | 2.7.1.107 | peg.130 | -
isoheptadecanoyl-glycerol-3-phosphate O-acyltransferase | Glycerol-3-phosphate + fa11coa → CoA + 1-isoheptadecanoyl-sn-glycerol 3-phosphate | cytosol | 2.3.1.15 | peg.1882 and peg.815 | -
stearyl-ACP:[acyl-carrier-protein] transferase | CoA + Octodecanoyl-ACP ⇌ strcoa + ACP | cytosol | 2.3.1.3 | peg.1452 | -
stearoyl-1-acylglycerol-3-phosphate O-acyltransferase | strcoa + 1-octadecanoyl-sn-glycerol 3-phosphate → CoA + 1,2-dioctadecanoyl-sn-glycerol 3-phosphate | cytosol | 2.3.1.51 | peg.1385 | -
CDP-diacylglycerol synthetase (n-C18:0) | CTP + 1,2-dioctadecanoyl-sn-glycerol 3-phosphate ⇌ PPi + CDP-1,2-dioctadecanoylglycerol | cytosol | 2.7.7.41 | peg.1855 | -
Phosphatidylglycerol synthase (n-C18:0) | Glycerol-3-phosphate + CDP-1,2-dioctadecanoylglycerol ⇌ CMP + Phosphatidylglycerophosphate dioctadecanoyl | cytosol | 2.7.8.5 | peg.325 | -
phosphatidylglycerol phosphate phosphatase (n-C18:0) | H2O + Phosphatidylglycerophosphate dioctadecanoyl → Phosphate + H+ + Phosphatidylglycerol dioctadecanoyl | cytosol | 3.1.3.27 | GAP FILLING | -
diacylglycerol kinase (n-C18:0) | ATP + 1,2-Diacyl-sn-glycerol dioctadecanoyl ⇌ ADP + 1,2-dioctadecanoyl-sn-glycerol 3-phosphate | cytosol | 2.7.1.107 | peg.130 | -
stearoyl-glycerol-3-phosphate O-acyltransferase | Glycerol-3-phosphate + strcoa → CoA + 1-octadecanoyl-sn-glycerol 3-phosphate | cytosol | 2.3.1.15 | peg.1882 and peg.815 | -
1-octadecanoyl-sn-glycerol 3-phosphate O-acyltransferase (n-C18:0) | Octadecanoyl-ACP + 1-octadecanoyl-sn-glycerol 3-phosphate → ACP + 1,2-dioctadecanoyl-sn-glycerol 3-phosphate | cytosol | 2.3.1.51 | peg.1385 | -
5-methyl-3-oxo-hexanoyl-ACP:NADP+ oxidoreductase | NADPH + H+ + 5-methyl-3-oxo-hexanoyl-ACP ⇌ NADP + 5-methyl-3-hydroxy-hexanoyl-ACP | cytosol | 1.1.1.0 | peg.1453 | -
5-methyl-3-hydroxy-hexanoyl-ACP hydro-lyase | 5-methyl-3-hydroxy-hexanoyl-ACP ⇌ H2O + 5-methyl-trans-hex-2-enoyl-ACP | cytosol | 4.2.1.0 | peg.1456 | -
5-methyl-trans-hex-2-enoyl-ACP:NAD+ oxidoreductase (A-specific) | NADH + H+ + 5-methyl-trans-hex-2-enoyl-ACP → NAD + 5-methyl-hexanoyl-ACP | cytosol | 1.3.1.0 | GAP FILLING | -
5-methyl-hexanoyl-ACP:malonyl-[acyl-carrier-protein] C-acyltransferase (decarboxylating) | H+ + Malonyl-acyl-carrierprotein- + 5-methyl-hexanoyl-ACP → CO2 + ACP + 7-methyl-3-oxo-octanoyl-ACP | cytosol | 2.3.1.0 | peg.1449 and peg.1454 | -
7-methyl-3-oxo-octanoyl-ACP:NADP+ oxidoreductase | NADPH + H+ + 7-methyl-3-oxo-octanoyl-ACP ⇌ NADP + 7-methyl-3-hydroxy-octanoyl-ACP | cytosol | 1.1.1.0 | peg.1453 | -
7-methyl-3-hydroxy-octanoyl-ACP hydro-lyase | 7-methyl-3-hydroxy-octanoyl-ACP ⇌ H2O + 7-methyl-trans-oct-2-enoyl-ACP | cytosol | 4.2.1.0 | peg.1456 | -
7-methyl-trans-oct-2-enoyl-ACP:NAD+ oxidoreductase (A-specific) | NADH + H+ + 7-methyl-trans-oct-2-enoyl-ACP → NAD + 7-methyl-octanoyl-ACP | cytosol | 1.3.1.0 | GAP FILLING | -
7-methyl-octanoyl-ACP:malonyl-[acyl-carrier-protein] C-acyltransferase (decarboxylating) | H+ + Malonyl-acyl-carrierprotein- + 7-methyl-octanoyl-ACP → CO2 + ACP + 9-methyl-3-oxo-decanoyl-ACP | cytosol | 2.3.1.0 | peg.1449 and peg.1454 | -
9-methyl-3-oxo-decanoyl-ACP:NADP+ oxidoreductase | NADPH + H+ + 9-methyl-3-oxo-decanoyl-ACP ⇌ NADP + 9-methyl-3-hydroxy-decanoyl-ACP | cytosol | 1.1.1.0 | peg.1453 | -
9-methyl-3-hydroxy-decanoyl-ACP hydro-lyase | 9-methyl-3-hydroxy-decanoyl-ACP ⇌ H2O + 9-methyl-trans-dec-2-enoyl-ACP | cytosol | 4.2.1.0 | peg.1456 | -
9-methyl-trans-dec-2-enoyl-ACP:NAD+ oxidoreductase (A-specific) | NADH + H+ + 9-methyl-trans-dec-2-enoyl-ACP → NAD + 9-methyl-decanoyl-ACP | cytosol | 1.3.1.0 | GAP FILLING | -
9-methyl-decanoyl-ACP:malonyl-[acyl-carrier-protein] C-acyltransferase (decarboxylating) | H+ + Malonyl-acyl-carrierprotein- + 9-methyl-decanoyl-ACP → CO2 + ACP + 11-methyl-3-oxo-dodecanoyl-ACP | cytosol | 2.3.1.0 | peg.1449 and peg.1454 | -
11-methyl-3-oxo-dodecanoyl-ACP:NADP+ oxidoreductase | NADPH + H+ + 11-methyl-3-oxo-dodecanoyl-ACP ⇌ NADP + 11-methyl-3-hydroxy-dodecanoyl-ACP | cytosol | 1.1.1.0 | peg.1453 | -
11-methyl-3-hydroxy-dodecanoyl-ACP hydro-lyase | 11-methyl-3-hydroxy-dodecanoyl-ACP ⇌ H2O + 11-methyl-trans-dodec-2-enoyl-ACP | cytosol | 4.2.1.0 | peg.1456 | -
11-methyl-trans-dodec-2-enoyl-ACP:NAD+ oxidoreductase (A-specific) | NADH + H+ + 11-methyl-trans-dodec-2-enoyl-ACP → NAD + 11-methyl-dodecanoyl-ACP | cytosol | 1.3.1.0 | GAP FILLING | -
11-methyl-dodecanoyl-ACP:malonyl-[acyl-carrier-protein] C-acyltransferase (decarboxylating) | H+ + Malonyl-acyl-carrierprotein- + 11-methyl-dodecanoyl-ACP → CO2 + ACP + 13-methyl-3-oxo-tetra-decanoyl-ACP | cytosol | 2.3.1.0 | peg.1449 and peg.1454 | -
13-methyl-3-oxo-tetra-decanoyl-ACP:NADP+ oxidoreductase | NADPH + H+ + 13-methyl-3-oxo-tetra-decanoyl-ACP ⇌ NADP + 13-methyl-3-hydroxy-tetra-decanoyl-ACP | cytosol | 1.1.1.0 | peg.1453 | -
13-methyl-3-hydroxy-tetra-decanoyl-ACP hydro-lyase | 13-methyl-3-hydroxy-tetra-decanoyl-ACP ⇌ H2O + 13-methyl-trans-tetra-dec-2-enoyl-ACP | cytosol | 4.2.1.0 | peg.1456 | -
13-methyl-trans-tetra-dec-2-enoyl-ACP:NAD+ oxidoreductase (A-specific) | NADH + H+ + 13-methyl-trans-tetra-dec-2-enoyl-ACP → NAD + 13-methyl-tetra-decanoyl-ACP | cytosol | 1.3.1.0 | GAP FILLING | -
13-methyl-tetra-decanoyl-ACP:malonyl-[acyl-carrier-protein] C-acyltransferase (decarboxylating) | H+ + Malonyl-acyl-carrierprotein- + 13-methyl-tetra-decanoyl-ACP → CO2 + ACP + 15-methyl-3-oxo-hexa-decanoyl-ACP | cytosol | 2.3.1.0 | peg.1449 and peg.1454 | -
15-methyl-3-oxo-hexa-decanoyl-ACP:NADP+ oxidoreductase | NADPH + H+ + 15-methyl-3-oxo-hexa-decanoyl-ACP ⇌ NADP + 15-methyl-3-hydroxy-hexa-decanoyl-ACP | cytosol | 1.1.1.0 | peg.1453 | -
15-methyl-3-hydroxy-hexa-decanoyl-ACP hydro-lyase | 15-methyl-3-hydroxy-hexa-decanoyl-ACP ⇌ H2O + 15-methyl-trans-hexa-dec-2-enoyl-ACP | cytosol | 4.2.1.0 | peg.1456 | -
15-methyl-trans-hexa-dec-2-enoyl-ACP:NAD+ oxidoreductase (A-specific) | NADH + H+ + 15-methyl-trans-hexa-dec-2-enoyl-ACP → NAD + 15-methyl-hexa-decanoyl-ACP | cytosol | 1.3.1.0 | GAP FILLING | -
4-methyl-3-oxo-hexanoyl-ACP:NADP+ oxidoreductase | NADPH + H+ + 4-methyl-3-oxo-hexanoyl-ACP ⇌ NADP + 4-methyl-3-hydroxy-hexanoyl-ACP | cytosol | 1.1.1.0 | peg.1453 | -
4-methyl-3-hydroxy-hexanoyl-ACP hydro-lyase | 4-methyl-3-hydroxy-hexanoyl-ACP ⇌ H2O + 4-methyl-trans-hex-2-enoyl-ACP | cytosol | 4.2.1.0 | peg.1456 | -
4-methyl-trans-hex-2-enoyl-ACP:NAD+ oxidoreductase (A-specific) | NADH + H+ + 4-methyl-trans-hex-2-enoyl-ACP → NAD + 4-methyl-hexanoyl-ACP | cytosol | 1.3.1.0 | GAP FILLING | -
4-methyl-hexanoyl-ACP:malonyl-[acyl-carrier-protein] C-acyltransferase (decarboxylating) | H+ + Malonyl-acyl-carrierprotein- + 4-methyl-hexanoyl-ACP → CO2 + ACP + 6-methyl-3-oxo-octanoyl-ACP | cytosol | 2.3.1.0 | peg.1449 and peg.1454 | -
6-methyl-3-oxo-octanoyl-ACP:NADP+ oxidoreductase | NADPH + H+ + 6-methyl-3-oxo-octanoyl-ACP ⇌ NADP + 6-methyl-3-hydroxy-octanoyl-ACP | cytosol | 1.1.1.0 | peg.1453 | -
6-methyl-3-hydroxy-octanoyl-ACP hydro-lyase | 6-methyl-3-hydroxy-octanoyl-ACP ⇌ H2O + 6-methyl-trans-oct-2-enoyl-ACP | cytosol | 4.2.1.0 | peg.1456 | -
6-methyl-trans-oct-2-enoyl-ACP:NAD+ oxidoreductase (A-specific) | NADH + H+ + 6-methyl-trans-oct-2-enoyl-ACP → NAD + 6-methyl-octanoyl-ACP | cytosol | 1.3.1.0 | GAP FILLING | -
6-methyl-octanoyl-ACP:malonyl-[acyl-carrier-protein] C-acyltransferase (decarboxylating) | H+ + Malonyl-acyl-carrierprotein- + 6-methyl-octanoyl-ACP → CO2 + ACP + 8-methyl-3-oxo-decanoyl-ACP | cytosol | 2.3.1.0 | peg.1449 and peg.1454 | -
8-methyl-3-oxo-decanoyl-ACP:NADP+ oxidoreductase | NADPH + H+ + 8-methyl-3-oxo-decanoyl-ACP ⇌ NADP + 8-methyl-3-hydroxy-decanoyl-ACP | cytosol | 1.1.1.0 | peg.1453 | -
8-methyl-3-hydroxy-decanoyl-ACP hydro-lyase | 8-methyl-3-hydroxy-decanoyl-ACP ⇌ H2O + 8-methyl-trans-dec-2-enoyl-ACP | cytosol | 4.2.1.0 | peg.1456 | -
8-methyl-trans-dec-2-enoyl-ACP:NADP+ oxidoreductase (A-specific) | NADPH + H+ + 8-methyl-trans-dec-2-enoyl-ACP → NADP + 8-methyl-decanoyl-ACP | cytosol | 1.3.1.0 | GAP FILLING | -
8-methyl-decanoyl-ACP:malonyl-[acyl-carrier-protein] C-acyltransferase (decarboxylating) | H+ + Malonyl-acyl-carrierprotein- + 8-methyl-decanoyl-ACP → CO2 + ACP + 10-methyl-3-oxo-dodecanoyl-ACP | cytosol | 2.3.1.0 | peg.1449 and peg.1454 | -
10-methyl-3-oxo-dodecanoyl-ACP:NADP+ oxidoreductase | NADPH + H+ + 10-methyl-3-oxo-dodecanoyl-ACP ⇌ NADP + 10-methyl-3-hydroxy-dodecanoyl-ACP | cytosol | 1.1.1.0 | peg.1453 | -
10-methyl-3-hydroxy-dodecanoyl-ACP hydro-lyase | 10-methyl-3-hydroxy-dodecanoyl-ACP ⇌ H2O + 10-methyl-trans-dodec-2-enoyl-ACP | cytosol | 4.2.1.0 | peg.1456 | -
10-methyl-trans-dodec-2-enoyl-ACP:NADP+ oxidoreductase (A-specific) | NADPH + H+ + 10-methyl-trans-dodec-2-enoyl-ACP → NADP + 10-methyl-dodecanoyl-ACP | cytosol | 1.3.1.0 | GAP FILLING | -
10-methyl-dodecanoyl-ACP:malonyl-[acyl-carrier-protein] C-acyltransferase (decarboxylating) | H+ + Malonyl-acyl-carrierprotein- + 10-methyl-dodecanoyl-ACP → CO2 + ACP + 12-methyl-3-oxo-tetra-decanoyl-ACP | cytosol | 2.3.1.0 | peg.1449 and peg.1454 | -